Staphylococcus aureus subsp. aureus Mu50 SEED model (ModelSEED/ProjectNotebooks): genome-scale metabolic model of Staphylococcus aureus subsp. aureus Mu50
File Staphylococcus aureus subsp. aureus Mu50.xml in the GitHub repository ModelSEED/ProjectNotebooks.

The model has 1336 reactions, 1201 metabolites and 776 genes. Metabolites by compartment: cytosol 984, extracellular 217.

Subsystems (reactions, genes):
- Reactions with no subsystem: 753, 451
- Exchange and demand reactions: 109, 0
- Fatty Acid Biosynthesis FASII: 33, 12
- Purine conversions: 30, 18
- pyrimidine conversions: 27, 19
- Methionine Biosynthesis: 19, 15
- Folate Biosynthesis: 17, 13
- TCA Cycle: 14, 15
- Branched-Chain Amino Acid Biosynthesis: 13, 11
- De Novo Purine Biosynthesis: 11, 13
- Heme and Siroheme Biosynthesis: 11, 11
- Coenzyme A Biosynthesis: 10, 10
- Mevalonate Branch of Isoprenoid Biosynthesis: 9, 8
- Tryptophan synthesis: 9, 8
- Arginine Biosynthesis: 8, 8
- Isoleucine degradation: 8, 11
- Riboflavin, FMN and FAD metabolism: 8, 5
- Menaquinone and Phylloquinone Biosynthesis: 8, 9
- Histidine Biosynthesis: 8, 9
- n-Phenylalkanoic acid degradation: 8, 5
- Formaldehyde assimilation: Ribulose monophosphate pathway: 8, 8
- Common Pathway For Synthesis of Aromatic Compounds (DAHP synthase to chorismate): 7, 7
- Glutamine, Glutamate, Aspartate and Asparagine Biosynthesis: 7, 8
- Lysine Biosynthesis DAP Pathway: 7, 7
- Sialic Acid Metabolism: 6, 8
- Pyruvate metabolism II: acetyl-CoA, acetogenesis from pyruvate: 6, 10
- Glycolysis and Gluconeogenesis: 6, 7
- NAD and NADP cofactor biosynthesis global: 6, 6
- Glycerol and Glycerol-3-phosphate Uptake and Utilization: 6, 8
- Deoxyribose and Deoxynucleoside Catabolism: 6, 6
- Thiamin biosynthesis: 6, 6
- Pentose phosphate pathway: 5, 4
- Valine degradation: 5, 5
- Glycolate, glyoxylate interconversions: 5, 3
- Biotin biosynthesis: 5, 5
- MLST: 5, 5
- Arginine and Ornithine Degradation: 4, 4
- Lactose and Galactose Uptake and Utilization: 4, 5
- Phenylalanine and Tyrosine Branches from Chorismate: 4, 3
- Leucine Degradation and HMG-CoA Metabolism: 4, 4
- Histidine Degradation: 4, 4
- Pyruvate metabolism I: anaplerotic reactions, PEP: 4, 4
- Threonine and Homoserine Biosynthesis: 4, 5
- Fermentations: Mixed acid: 3, 4
- Butanol Biosynthesis: 3, 4
- Sucrose utilization: 3, 2
- Serine Biosynthesis: 3, 3
- Pyruvate Alanine Serine Interconversions: 3, 5
- Sucrose Metabolism: 3, 2
- Proline, 4-hydroxyproline uptake and utilization: 3, 2
- Glycerolipid and Glycerophospholipid Metabolism in Bacteria: 3, 7
- Threonine degradation: 2, 2
- CMP-N-acetylneuraminate Biosynthesis: 2, 3
- Acetoin, butanediol metabolism: 2, 1
- Maltose and Maltodextrin Utilization: 2, 2
- Inositol catabolism: 2, 1
- Pyridoxin (Vitamin B6) Biosynthesis: 2, 3
- D-Tagatose and Galactitol Utilization: 2, 4
- Polyamine Metabolism: 2, 2
- Proline Synthesis: 2, 1
- Teichoic and lipoteichoic acids biosynthesis: 2, 2
- Pterin biosynthesis: 2, 1
- Methylcitrate cycle: 2, 1
- Beta-Glucoside Metabolism: 2, 1
- Glycine cleavage system: 2, 5
- Protection from Reactive Oxygen Species: 2, 3
- Methylglyoxal Metabolism: 2, 2
- Threonine anaerobic catabolism gene cluster: 2, 2
- Choline and Betaine Uptake and Betaine Biosynthesis: 2, 1
- Chorismate Synthesis: 2, 2
- Alanine biosynthesis: 2, 2
- D-ribose utilization: 2, 2
- Isoprenoid Biosynthesis: 2, 1
- Fermentations: Lactate: 2, 3
- Mannose Metabolism: 2, 2
- Acetyl-CoA fermentation to Butyrate: 1, 2
- Dihydroxyacetone kinases: 1, 3
- Methicillin resistance in Staphylococci: 1, 1
- Mannitol Utilization: 1, 1
- Lysine degradation: 1, 1
- Fructose utilization: 1, 2
- Protein Acetylation and Deacetylation in Bacteria: 1, 1
- Di-Inositol-Phosphate biosynthesis: 1, 1
- Chitin and N-acetylglucosamine utilization: 1, 1
- Hexitol degradation: 1, 1
- Calvin-Benson cycle: 1, 2
- Murein hydrolase regulation and cell death: 1, 2
- Glu-tRNA(Gln) transamidation: 1, 1
- Inorganic Sulfur Assimilation: 1, 1
- N-linked Glycosylation in Bacteria: 1, 1
- Phenylalanine synthesis: 1, 1
- D-gluconate and ketogluconates metabolism: 1, 1
- One-carbon metabolism by tetrahydropterines: 1, 1
- Ubiquinone Biosynthesis: 1, 2
- Trehalose Uptake and Utilization: 1, 1
- Siderophore enterobactin biosynthesis and ferric enterbactin transport: 1, 1
- Serine-glyoxylate cycle: 1, 2
- Propanediol utilization: 1, 1
- tRNA processing: 1, 5
- Succinate dehydrogenase: 1, 4
- Coenzyme B12 biosynthesis: 1, 2
- Urea decomposition: 1, 3

Biomass reaction Biomass: 40 H2O + 40 ATP + 3.5966e-06 NAD + 3.21316e-06 NADP + 3.11643e-06 CoA + 1.35281e-05 PPi + 3.04081e-06 FAD + 9.67867e-06 Pyridoxal phosphate + 5.9673e-06 S-Adenosyl-L-methionine + 6.88137e-06 AMP + 4.329e-05 Mn2+ + 5.39898e-06 GDP + 3.663e-05 Zn2+ + 4.57875e-06 GTP + 7.39426e-06 CMP + 2.48016e-05 Sulfate + 4.96032e-06 CTP + 5.62873e-06 TPP + 3.77929e-05 Cu2+ + 5.95238e-05 Ca2+ + 5.37461e-06 Tetrahydrofolate + 5.93754e-06 CDP + 6.80272e-05 Cl- + 6.57722e-06 GMP + 4.03551e-05 Co2+ + 1.50789e-06 Calomide + 5.0551e-06 10-Formyltetrahydrofolate + 6.10501e-05 K+ + 6.33232e-06 Riboflavin + 9.92063e-05 Mg + 1.60875e-05 Spermidine + 5.20996e-06 5-Methyltetrahydrofolate + 1.42401e-05 Bactoprenyl diphosphate + 4.2517e-05 Fe2+ + 4.2517e-05 fe3 + 9.86497e-07 tcam + 0.025 DNA + 0.05 mRNA + 0.5 Protein + 6.66933e-06 ACP + 3.39167e-06 2-Demethylmenaquinone 8 + 3.32535e-06 Menaquinone 8 + 3.27955e-06 Ubiquinone-8 + 6.6387e-06 Peptidoglycan polymer (n subunits) + 1.57353e-06 glycerol teichoic acid (n=45), linked, unsubstituted + 1.13852e-06 glycerol teichoic acid (n=45), linked, D-ala substituted + 8.40653e-07 glycerol teichoic acid (n=45), linked, glucose substituted + 2.84803e-06 Stearoyllipoteichoic acid (n=24), linked, unsubstituted + 2.8654e-06 Isoheptadecanoyllipoteichoic acid (n=24), linked, unsubstituted + 2.8654e-06 Anteisoheptadecanoyllipoteichoic acid (n=24), linked, unsubstituted + 1.54653e-06 Stearoyllipoteichoic acid (n=24), linked, glucose substituted + 1.55164e-06 Isoheptadecanoyllipoteichoic acid (n=24), linked, glucose substituted + 1.55164e-06 Anteisoheptadecanoyllipoteichoic acid (n=24), linked, glucose substituted + 1.38621e-06 Stearoyllipoteichoic acid (n=24), linked, N-acetyl-D-glucosamine + 1.39031e-06 Isoheptadecanoyllipoteichoic acid (n=24), linked, N-acetyl-D-glucosamine + 1.39031e-06 Anteisoheptadecanoyllipoteichoic acid (n=24), linked, N-acetyl-D-glucosamine + 2.08063e-06 Stearoyllipoteichoic acid (n=24), linked, D-alanine substituted + 2.08988e-06 Isoheptadecanoyllipoteichoic acid (n=24), linked, D-alanine substituted + 2.08988e-06 Anteisoheptadecanoyllipoteichoic acid (n=24), linked, D-alanine substituted + 1.70999e-05 Stearoylcardiolipin (B. subtilis) + 1.77809e-05 Isoheptadecanoylcardiolipin (B. subtilis) + 1.77809e-05 Anteisoheptadecanoylcardiolipin (B. subtilis) => 40 ADP + 40 Phosphate + 40 H+ + 1.50789e-06 Dimethylbenzimidazole + 1.50789e-06 Cobinamide + Biomass + 6.66933e-06 apo-ACP + 1.01914e-05 Peptidoglycan polymer (n-1 subunits)